# Cardiolipin Biosynthesis CL(14:0/16:1(9Z)/18:0/16:0) (SMP0200150)

Organism: Homo sapiens
Category: Metabolic

## Description
Cardiolipin (CL) is an important component of the inner mitochondrial membrane where it constitutes about 20% of the total lipid composition. It is essential for the optimal function of numerous enzymes that are involved in mitochondrial energy metabolism (Wikipedia). Cardiolipin biosynthesis occurs mainly in the mitochondria, but there also exists an alternative synthesis route for CDP-diacylglycerol that takes place in the endoplasmic reticulum. This second route may supplement this pathway. All membrane-localized enzymes are coloured dark green in the image. First, dihydroxyacetone phosphate (or glycerone phosphate) from glycolysis is used by the cytosolic enzyme glycerol-3-phosphate dehydrogenase [NAD(+)] to synthesize sn-glycerol 3-phosphate. Second, the mitochondrial outer membrane enzyme glycerol-3-phosphate acyltransferase esterifies an acyl-group to the sn-1 position of sn-glycerol 3-phosphate to form 1-acyl-sn-glycerol 3-phosphate (lysophosphatidic acid or LPA). Third, the enzyme 1-acyl-sn-glycerol-3-phosphate acyltransferase converts LPA into phosphatidic acid (PA or 1,2-diacyl-sn-glycerol 3-phosphate) by esterifying an acyl-group to the sn-2 position of the glycerol backbone. PA is then transferred to the inner mitochondrial membrane to continue cardiolipin synthesis. Fourth, magnesium-dependent phosphatidate cytidylyltransferase catalyzes the conversion of PA into CDP-diacylglycerol. Fifth, CDP-diacylglycerol--glycerol-3-phosphate 3-phosphatidyltransferase synthesizes phosphatidylglycerophosphate (PGP). Sixth, phosphatidylglycerophosphatase and protein-tyrosine phosphatase dephosphorylates PGP to form phosphatidylglycerol (PG). Last, cardiolipin synthase catalyzes the synthesis of cardiolipin by transferring a phosphatidyl group from a second CDP-diacylglycerol to PG. It requires a divalent metal cation cofactor.

## Reactions among these elements
1. Dihydroxyacetone phosphate + NADH => Glycerol 3-phosphate + NAD; enzyme: Glycerol-3-phosphate dehydrogenase [NAD(+)], cytoplasmic (GPD1)
2. CDP-DG(14:0/16:1(9Z)) + Glycerol 3-phosphate => PGP(14:0/16:1(9Z)) + Cytidine monophosphate; enzyme: CDP-diacylglycerol--glycerol-3-phosphate 3-phosphatidyltransferase, mitochondrial
3. Tetradecanoyl-CoA  + Glycerol 3-phosphate => Coenzyme A + LysoPA(14:0/0:0); enzyme: Glycerol-3-phosphate acyltransferase (GPAM), glycerol-3-phosphate acyltransferase
4. LysoPA(14:0/0:0) + Palmitoleyl-CoA => Coenzyme A + PA(14:0/16:1(9Z)); enzyme: 1-Acyl-sn-glycerol-3-phosphate acyltransferase epsilon

## Proteins
Glycerol-3-phosphate dehydrogenase [NAD(+)], cytoplasmic (GPD1, P21695); 1-Acyl-sn-glycerol-3-phosphate acyltransferase epsilon (AGPAT5, Q9NUQ2); Phosphatidate cytidylyltransferase 2 (CDS2, O95674); CDP-diacylglycerol--glycerol-3-phosphate 3-phosphatidyltransferase, mitochondrial (PGS1, Q32NB8); Phosphatidylglycerophosphatase and protein-tyrosine phosphatase 1 (PTPMT1, Q8WUK0); Cardiolipin synthase (CRLS1, Q9UJA2); Glycerol-3-phosphate acyltransferase

## Genes in the diagram
GPAM

## Metabolites
CDP-DG(14:0/16:1(9Z)); CDP-DG(18:0/16:0); Coenzyme A; Cytidine monophosphate; Cytidine triphosphate; Dihydroxyacetone phosphate; Glycerol 3-phosphate; Hydrogen Ion; LysoPA(14:0/0:0); NAD; NADH; PA(14:0/16:1(9Z)); Palmitoleyl-CoA; PG(16:0/16:0); PGP(14:0/16:1(9Z)); Phosphate; Pyrophosphate; Tetradecanoyl-CoA ; Water

## References
PMID 16678169, PMID 21173190, PMID 22409430, PMID 18238778, PMID 16460752, PMID 24549054, PMID 7772607, PMID 14702039, PMID 17974005